One subsystem of EMBL GEMs Lactobacillus agilis La3, a genome-scale metabolic model of Lactobacillus agilis La3: 7 reactions and 9 genes.
The model file names no subsystems; reactions are grouped by the subsystem or pathway that their identifiers have in BiGG, VMH, KEGG or MetaCyc, so a group may be only a fragment of its pathway.

1. Calcium transport via ABC system, EC 3.6.3.8
   ATP [cytosol] + H2O [cytosol] + Calcium [extracellular space] -> ADP [cytosol] + Calcium [cytosol] + H+ [cytosol] + Phosphate [cytosol]
   Genes: WP_094130760.1

2. Glycerol-3-phosphate dehydrogenase (ubiquinone-8)
   Glycerol 3-phosphate + Ubiquinone-8 -> Dihydroxyacetone phosphate + Ubiquinol-8  (cytosol)
   Genes: WP_094130637.1

3. Glycerol-3-phosphate dehydrogenase (menaquinone-8)
   Glycerol 3-phosphate + Menaquinone 8 -> Dihydroxyacetone phosphate + Menaquinol 8  (cytosol)
   Genes: WP_094130637.1

4. Glycerol-3-phosphate dehydrogenase (demethylmenaquinone-8), EC 1.1.99.5
   2-Demethylmenaquinone 8 + Glycerol 3-phosphate -> 2-Demethylmenaquinol 8 + Dihydroxyacetone phosphate  (cytosol)
   Genes: WP_094130637.1

5. L-Lactate dehydrogenase (ubiquinone), EC 1.1.2.3
   L-Lactate + Ubiquinone-8 -> Pyruvate + Ubiquinol-8  (cytosol)
   Genes: WP_094128090.1 and WP_094128093.1 and WP_094128096.1

6. L-Lactate dehydrogenase (menaquinone), EC 1.1.2.3
   L-Lactate + Menaquinone 8 -> Menaquinol 8 + Pyruvate  (cytosol)
   Genes: WP_094128090.1 and WP_094128093.1 and WP_094128096.1

7. Thioredoxin reductase (NADPH), EC 1.8.1.9
   H+ + NADPH + Oxidized thioredoxin -> NADP+ + Reduced thioredoxin  (cytosol)
   Genes: N4597_RS07405 [WP_050611088_1] or WP_050611110.1 or WP_056977407.1 or WP_094127813.1

Subsystem: Oxidative Phosphorylation